One subsystem of NT5052 (franciscozorrilla/melanie_screen_GEMs), a genome-scale metabolic model of an organism or community that the file does not name: 15 reactions and 11 genes.
The model file names no subsystems; reactions are grouped by the subsystem or pathway that their identifiers have in BiGG, VMH, KEGG or MetaCyc, so a group may be only a fragment of its pathway.

reaction | equation | compartment | EC | gene rule | PMID
Acetolactate synthase | H+ + 2 Pyruvate => (S)-2-Acetolactate + CO2 | cytosol | 2.2.1.6 | NZ_JADNLF010000003_1_180 or NZ_JADNLF010000010_1_15 or NZ_JADNLF010000010_1_16 or (NZ_JADNLF010000003_1_180 and NZ_JADNLF010000010_1_15) or (NZ_JADNLF010000010_1_15 and NZ_JADNLF010000010_1_16) | -
Ketol-acid reductoisomerase (2,3-dihydroxy-3-methylbutanoate) | (R)-2,3-Dihydroxy-3-methylbutanoate + NADP+ <=> (S)-2-Acetolactate + H+ + NADPH | cytosol | 1.1.1.86 | - | -
Dihydroxy-acid dehydratase (2,3-dihydroxy-3-methylbutanoate) | (R)-2,3-Dihydroxy-3-methylbutanoate => 3-Methyl-2-oxobutanoate + H2O | cytosol | 4.2.1.9 | NZ_JADNLF010000010_1_14 | -
2-isopropylmalate synthase | 3-Methyl-2-oxobutanoate + Acetyl-CoA + H2O => 3-Carboxy-3-hydroxy-4-methylpentanoate + CoA + H+ | cytosol | 2.3.3.13 | NZ_JADNLF010000006_1_2 or NZ_JADNLF010000006_1_5 | -
2-isopropylmalate hydratase | 2-Isopropylmaleate + H2O <=> 3-Carboxy-3-hydroxy-4-methylpentanoate | cytosol | 4.2.1.33 | NZ_JADNLF010000006_1_3 or (NZ_JADNLF010000006_1_3 and NZ_JADNLF010000006_1_4) | -
Valine transaminase | 2-Oxoglutarate + L-Valine <=> 3-Methyl-2-oxobutanoate + L-Glutamate | cytosol | 2.6.1.6 | NZ_JADNLF010000002_1_62 | -
Isoleucine transaminase | 2-Oxoglutarate + L-Isoleucine <=> (S)-3-Methyl-2-oxopentanoate + L-Glutamate | cytosol | 2.6.1.42 | NZ_JADNLF010000002_1_62 | -
Leucine transaminase | 2-Oxoglutarate + L-Leucine <=> 4-Methyl-2-oxopentanoate + L-Glutamate | cytosol | 2.6.1.67 | NZ_JADNLF010000002_1_62 | -
3-isopropylmalate dehydrogenase | 3-Carboxy-2-hydroxy-4-methylpentanoate + NAD+ => 3-Carboxy-4-methyl-2-oxopentanoate + H+ + NADH | cytosol | 1.1.1.85 | NZ_JADNLF010000006_1_6 | -
2-Oxo-4-methyl-3-carboxypentanoate decarboxylation | 3-Carboxy-4-methyl-2-oxopentanoate + H+ => 4-Methyl-2-oxopentanoate + CO2 | cytosol | 1.1.1.85 | NZ_JADNLF010000006_1_6 (can also be spontaneous) | -
3-isopropylmalate dehydratase | 3-Carboxy-2-hydroxy-4-methylpentanoate <=> 2-Isopropylmaleate + H2O | cytosol | 4.2.1.33 | NZ_JADNLF010000006_1_3 or (NZ_JADNLF010000006_1_3 and NZ_JADNLF010000006_1_4) | -
L-threonine deaminase | L-Threonine => 2-Oxobutanoate + Ammonium | cytosol | 4.3.1.19 | NZ_JADNLF010000006_1_221 | -
2-aceto-2-hydroxybutanoate synthase | 2-Oxobutanoate + H+ + Pyruvate => (S)-2-Aceto-2-hydroxybutanoate + CO2 | cytosol | 2.2.1.6 | NZ_JADNLF010000003_1_180 or NZ_JADNLF010000010_1_15 or NZ_JADNLF010000010_1_16 or (NZ_JADNLF010000003_1_180 and NZ_JADNLF010000010_1_15) or (NZ_JADNLF010000010_1_15 and NZ_JADNLF010000010_1_16) | -
Ketol-acid reductoisomerase (2-Acetolactate) | (S)-2-Aceto-2-hydroxybutanoate + H+ + NADPH <=> (R)-2,3-Dihydroxy-3-methylpentanoate + NADP+ | cytosol | 1.1.1.86 | - | -
Dihydroxy-acid dehydratase (2,3-dihydroxy-3-methylpentanoate) | (R)-2,3-Dihydroxy-3-methylpentanoate => (S)-3-Methyl-2-oxopentanoate + H2O | cytosol | 4.2.1.9 | NZ_JADNLF010000010_1_14 | -

Subsystem: Valine, leucine, and isoleucine metabolism